modelPP_Humantransferin (edkerk/pcSecYeastSpecies): Reactions with no subsystem (part 104 of 128)
Organism: Komagataella phaffii GS115
18083 reactions and 849 genes.

15946. r_PAS_chr3_0942_peptide_translation
   450 H2O + 225 ATP + 225 GTP + 3 L-Tyrosyl-tRNA(Tyr) + 7 L-Alanyl-tRNA(Ala) + 5 L-Arginyl-tRNA(Arg) + 6 L-Asparaginyl-tRNA(Asn) + 9 L-Cysteinyl-tRNA(Cys) + 8 L-Glutaminyl-tRNA(Gln) + 8 Glycyl-tRNA(Gly) + L-Histidyl-tRNA(His) + 4 L-Isoleucyl-tRNA(Ile) + 6 L-Leucyl-tRNA(Leu) + 6 L-Lysine-tRNA (Lys) + 7 L-Methionyl-tRNA (Met) + 6 L-Phenylalanyl-tRNA(Phe) + 6 L-Prolyl-tRNA(Pro) + 4 L-Seryl-tRNA(Ser) + 6 L-Threonyl-tRNA(Thr) + 2 L-Tryptophanyl-tRNA(Trp) + 5 L-Valyl-tRNA(Val) + 9 L-Aspartyl-tRNA(Asp) + 4 L-Glutamyl-tRNA(Glu) → 450 H+ + 450 Phosphate + 225 ADP + 225 GDP + 3 tRNA(Tyr) + 7 tRNA(Ala) + 5 tRNA(Arg) + 6 tRNA(Asn) + 9 tRNA(Cys) + 8 tRNA(Gln) + 8 tRNA(Gly) + tRNA(His) + 4 tRNA(Ile) + 6 tRNA(Leu) + 6 tRNA(Lys) + 7 tRNA(Met) + 6 tRNA(Phe) + 6 tRNA(Pro) + 4 tRNA(Ser) + 6 tRNA(Thr) + 2 tRNA(Trp) + 5 tRNA(Val) + 9 tRNA(Asp) + 4 tRNA (Glu) + PAS_chr3_0942_peptide  (cytoplasm)

15947. r_PAS_chr3_0943_peptide_translation
   1306 H2O + 653 ATP + 653 GTP + 9 L-Tyrosyl-tRNA(Tyr) + 19 L-Alanyl-tRNA(Ala) + 23 L-Arginyl-tRNA(Arg) + 12 L-Asparaginyl-tRNA(Asn) + 3 L-Cysteinyl-tRNA(Cys) + 13 L-Glutaminyl-tRNA(Gln) + 24 Glycyl-tRNA(Gly) + 13 L-Histidyl-tRNA(His) + 16 L-Isoleucyl-tRNA(Ile) + 28 L-Leucyl-tRNA(Leu) + 16 L-Lysine-tRNA (Lys) + 7 L-Methionyl-tRNA (Met) + 18 L-Phenylalanyl-tRNA(Phe) + 18 L-Prolyl-tRNA(Pro) + 21 L-Seryl-tRNA(Ser) + 15 L-Threonyl-tRNA(Thr) + 8 L-Tryptophanyl-tRNA(Trp) + 15 L-Valyl-tRNA(Val) + 24 L-Aspartyl-tRNA(Asp) + 24 L-Glutamyl-tRNA(Glu) → 1306 H+ + 1306 Phosphate + 653 ADP + 653 GDP + 9 tRNA(Tyr) + 19 tRNA(Ala) + 23 tRNA(Arg) + 12 tRNA(Asn) + 3 tRNA(Cys) + 13 tRNA(Gln) + 24 tRNA(Gly) + 13 tRNA(His) + 16 tRNA(Ile) + 28 tRNA(Leu) + 16 tRNA(Lys) + 7 tRNA(Met) + 18 tRNA(Phe) + 18 tRNA(Pro) + 21 tRNA(Ser) + 15 tRNA(Thr) + 8 tRNA(Trp) + 15 tRNA(Val) + 24 tRNA(Asp) + 24 tRNA (Glu) + PAS_chr3_0943_peptide  (cytoplasm)

15948. r_PAS_chr3_0944_peptide_translation
   866 H2O + 433 ATP + 433 GTP + 8 L-Tyrosyl-tRNA(Tyr) + 7 L-Alanyl-tRNA(Ala) + 11 L-Arginyl-tRNA(Arg) + 7 L-Asparaginyl-tRNA(Asn) + 5 L-Cysteinyl-tRNA(Cys) + 7 L-Glutaminyl-tRNA(Gln) + 15 Glycyl-tRNA(Gly) + 3 L-Histidyl-tRNA(His) + 14 L-Isoleucyl-tRNA(Ile) + 36 L-Leucyl-tRNA(Leu) + 12 L-Lysine-tRNA (Lys) + 5 L-Methionyl-tRNA (Met) + 6 L-Phenylalanyl-tRNA(Phe) + 8 L-Prolyl-tRNA(Pro) + 19 L-Seryl-tRNA(Ser) + 10 L-Threonyl-tRNA(Thr) + 3 L-Tryptophanyl-tRNA(Trp) + 25 L-Valyl-tRNA(Val) + 7 L-Aspartyl-tRNA(Asp) + 8 L-Glutamyl-tRNA(Glu) → 866 H+ + 866 Phosphate + 433 ADP + 433 GDP + 8 tRNA(Tyr) + 7 tRNA(Ala) + 11 tRNA(Arg) + 7 tRNA(Asn) + 5 tRNA(Cys) + 7 tRNA(Gln) + 15 tRNA(Gly) + 3 tRNA(His) + 14 tRNA(Ile) + 36 tRNA(Leu) + 12 tRNA(Lys) + 5 tRNA(Met) + 6 tRNA(Phe) + 8 tRNA(Pro) + 19 tRNA(Ser) + 10 tRNA(Thr) + 3 tRNA(Trp) + 25 tRNA(Val) + 7 tRNA(Asp) + 8 tRNA (Glu) + PAS_chr3_0944_peptide  (cytoplasm)

15949. r_PAS_chr3_0949_peptide_translation
   2358 H2O + 1179 ATP + 1179 GTP + 20 L-Tyrosyl-tRNA(Tyr) + 41 L-Alanyl-tRNA(Ala) + 38 L-Arginyl-tRNA(Arg) + 21 L-Asparaginyl-tRNA(Asn) + 7 L-Cysteinyl-tRNA(Cys) + 25 L-Glutaminyl-tRNA(Gln) + 36 Glycyl-tRNA(Gly) + 14 L-Histidyl-tRNA(His) + 32 L-Isoleucyl-tRNA(Ile) + 52 L-Leucyl-tRNA(Leu) + 44 L-Lysine-tRNA (Lys) + 20 L-Methionyl-tRNA (Met) + 30 L-Phenylalanyl-tRNA(Phe) + 31 L-Prolyl-tRNA(Pro) + 15 L-Seryl-tRNA(Ser) + 39 L-Threonyl-tRNA(Thr) + 2 L-Tryptophanyl-tRNA(Trp) + 25 L-Valyl-tRNA(Val) + 42 L-Aspartyl-tRNA(Asp) + 55 L-Glutamyl-tRNA(Glu) → 2358 H+ + 2358 Phosphate + 1179 ADP + 1179 GDP + 20 tRNA(Tyr) + 41 tRNA(Ala) + 38 tRNA(Arg) + 21 tRNA(Asn) + 7 tRNA(Cys) + 25 tRNA(Gln) + 36 tRNA(Gly) + 14 tRNA(His) + 32 tRNA(Ile) + 52 tRNA(Leu) + 44 tRNA(Lys) + 20 tRNA(Met) + 30 tRNA(Phe) + 31 tRNA(Pro) + 15 tRNA(Ser) + 39 tRNA(Thr) + 2 tRNA(Trp) + 25 tRNA(Val) + 42 tRNA(Asp) + 55 tRNA (Glu) + PAS_chr3_0949_peptide  (cytoplasm)

15950. r_PAS_chr3_0951_peptide_translation
   998 H2O + 499 ATP + 499 GTP + 6 L-Tyrosyl-tRNA(Tyr) + 23 L-Alanyl-tRNA(Ala) + 9 L-Arginyl-tRNA(Arg) + 14 L-Asparaginyl-tRNA(Asn) + L-Cysteinyl-tRNA(Cys) + 11 L-Glutaminyl-tRNA(Gln) + 18 Glycyl-tRNA(Gly) + 3 L-Histidyl-tRNA(His) + 17 L-Isoleucyl-tRNA(Ile) + 17 L-Leucyl-tRNA(Leu) + 20 L-Lysine-tRNA (Lys) + 3 L-Methionyl-tRNA (Met) + 10 L-Phenylalanyl-tRNA(Phe) + 8 L-Prolyl-tRNA(Pro) + 13 L-Seryl-tRNA(Ser) + 13 L-Threonyl-tRNA(Thr) + 2 L-Tryptophanyl-tRNA(Trp) + 29 L-Valyl-tRNA(Val) + 16 L-Aspartyl-tRNA(Asp) + 16 L-Glutamyl-tRNA(Glu) → 998 H+ + 998 Phosphate + 499 ADP + 499 GDP + 6 tRNA(Tyr) + 23 tRNA(Ala) + 9 tRNA(Arg) + 14 tRNA(Asn) + tRNA(Cys) + 11 tRNA(Gln) + 18 tRNA(Gly) + 3 tRNA(His) + 17 tRNA(Ile) + 17 tRNA(Leu) + 20 tRNA(Lys) + 3 tRNA(Met) + 10 tRNA(Phe) + 8 tRNA(Pro) + 13 tRNA(Ser) + 13 tRNA(Thr) + 2 tRNA(Trp) + 29 tRNA(Val) + 16 tRNA(Asp) + 16 tRNA (Glu) + PAS_chr3_0951_peptide  (cytoplasm)

15951. r_PAS_chr3_0954_peptide_translation
   1450 H2O + 725 ATP + 725 GTP + 9 L-Tyrosyl-tRNA(Tyr) + 21 L-Alanyl-tRNA(Ala) + 18 L-Arginyl-tRNA(Arg) + 8 L-Asparaginyl-tRNA(Asn) + 4 L-Cysteinyl-tRNA(Cys) + 19 L-Glutaminyl-tRNA(Gln) + 31 Glycyl-tRNA(Gly) + 7 L-Histidyl-tRNA(His) + 26 L-Isoleucyl-tRNA(Ile) + 35 L-Leucyl-tRNA(Leu) + 25 L-Lysine-tRNA (Lys) + 12 L-Methionyl-tRNA (Met) + 21 L-Phenylalanyl-tRNA(Phe) + 20 L-Prolyl-tRNA(Pro) + 17 L-Seryl-tRNA(Ser) + 14 L-Threonyl-tRNA(Thr) + 8 L-Tryptophanyl-tRNA(Trp) + 21 L-Valyl-tRNA(Val) + 22 L-Aspartyl-tRNA(Asp) + 24 L-Glutamyl-tRNA(Glu) → 1450 H+ + 1450 Phosphate + 725 ADP + 725 GDP + 9 tRNA(Tyr) + 21 tRNA(Ala) + 18 tRNA(Arg) + 8 tRNA(Asn) + 4 tRNA(Cys) + 19 tRNA(Gln) + 31 tRNA(Gly) + 7 tRNA(His) + 26 tRNA(Ile) + 35 tRNA(Leu) + 25 tRNA(Lys) + 12 tRNA(Met) + 21 tRNA(Phe) + 20 tRNA(Pro) + 17 tRNA(Ser) + 14 tRNA(Thr) + 8 tRNA(Trp) + 21 tRNA(Val) + 22 tRNA(Asp) + 24 tRNA (Glu) + PAS_chr3_0954_peptide  (cytoplasm)

15952. r_PAS_chr3_0957_peptide_translation
   2066 H2O + 1033 ATP + 1033 GTP + 20 L-Tyrosyl-tRNA(Tyr) + 21 L-Alanyl-tRNA(Ala) + 22 L-Arginyl-tRNA(Arg) + 20 L-Asparaginyl-tRNA(Asn) + 5 L-Cysteinyl-tRNA(Cys) + 16 L-Glutaminyl-tRNA(Gln) + 31 Glycyl-tRNA(Gly) + 15 L-Histidyl-tRNA(His) + 21 L-Isoleucyl-tRNA(Ile) + 57 L-Leucyl-tRNA(Leu) + 38 L-Lysine-tRNA (Lys) + 15 L-Methionyl-tRNA (Met) + 29 L-Phenylalanyl-tRNA(Phe) + 29 L-Prolyl-tRNA(Pro) + 38 L-Seryl-tRNA(Ser) + 33 L-Threonyl-tRNA(Thr) + 10 L-Tryptophanyl-tRNA(Trp) + 37 L-Valyl-tRNA(Val) + 31 L-Aspartyl-tRNA(Asp) + 28 L-Glutamyl-tRNA(Glu) → 2066 H+ + 2066 Phosphate + 1033 ADP + 1033 GDP + 20 tRNA(Tyr) + 21 tRNA(Ala) + 22 tRNA(Arg) + 20 tRNA(Asn) + 5 tRNA(Cys) + 16 tRNA(Gln) + 31 tRNA(Gly) + 15 tRNA(His) + 21 tRNA(Ile) + 57 tRNA(Leu) + 38 tRNA(Lys) + 15 tRNA(Met) + 29 tRNA(Phe) + 29 tRNA(Pro) + 38 tRNA(Ser) + 33 tRNA(Thr) + 10 tRNA(Trp) + 37 tRNA(Val) + 31 tRNA(Asp) + 28 tRNA (Glu) + PAS_chr3_0957_peptide  (cytoplasm)

15953. r_PAS_chr3_0962_peptide_translation
   1950 H2O + 975 ATP + 975 GTP + 15 L-Tyrosyl-tRNA(Tyr) + 34 L-Alanyl-tRNA(Ala) + 17 L-Arginyl-tRNA(Arg) + 18 L-Asparaginyl-tRNA(Asn) + 4 L-Cysteinyl-tRNA(Cys) + 20 L-Glutaminyl-tRNA(Gln) + 35 Glycyl-tRNA(Gly) + 12 L-Histidyl-tRNA(His) + 44 L-Isoleucyl-tRNA(Ile) + 44 L-Leucyl-tRNA(Leu) + 35 L-Lysine-tRNA (Lys) + 11 L-Methionyl-tRNA (Met) + 16 L-Phenylalanyl-tRNA(Phe) + 20 L-Prolyl-tRNA(Pro) + 33 L-Seryl-tRNA(Ser) + 28 L-Threonyl-tRNA(Thr) + 4 L-Tryptophanyl-tRNA(Trp) + 36 L-Valyl-tRNA(Val) + 26 L-Aspartyl-tRNA(Asp) + 35 L-Glutamyl-tRNA(Glu) → 1950 H+ + 1950 Phosphate + 975 ADP + 975 GDP + 15 tRNA(Tyr) + 34 tRNA(Ala) + 17 tRNA(Arg) + 18 tRNA(Asn) + 4 tRNA(Cys) + 20 tRNA(Gln) + 35 tRNA(Gly) + 12 tRNA(His) + 44 tRNA(Ile) + 44 tRNA(Leu) + 35 tRNA(Lys) + 11 tRNA(Met) + 16 tRNA(Phe) + 20 tRNA(Pro) + 33 tRNA(Ser) + 28 tRNA(Thr) + 4 tRNA(Trp) + 36 tRNA(Val) + 26 tRNA(Asp) + 35 tRNA (Glu) + PAS_chr3_0962_peptide  (cytoplasm)

15954. r_PAS_chr3_0965_peptide_translation
   2230 H2O + 1115 ATP + 1115 GTP + 20 L-Tyrosyl-tRNA(Tyr) + 29 L-Alanyl-tRNA(Ala) + 21 L-Arginyl-tRNA(Arg) + 35 L-Asparaginyl-tRNA(Asn) + 9 L-Cysteinyl-tRNA(Cys) + 13 L-Glutaminyl-tRNA(Gln) + 29 Glycyl-tRNA(Gly) + 17 L-Histidyl-tRNA(His) + 39 L-Isoleucyl-tRNA(Ile) + 61 L-Leucyl-tRNA(Leu) + 38 L-Lysine-tRNA (Lys) + 10 L-Methionyl-tRNA (Met) + 23 L-Phenylalanyl-tRNA(Phe) + 23 L-Prolyl-tRNA(Pro) + 45 L-Seryl-tRNA(Ser) + 32 L-Threonyl-tRNA(Thr) + 7 L-Tryptophanyl-tRNA(Trp) + 35 L-Valyl-tRNA(Val) + 36 L-Aspartyl-tRNA(Asp) + 35 L-Glutamyl-tRNA(Glu) → 2230 H+ + 2230 Phosphate + 1115 ADP + 1115 GDP + 20 tRNA(Tyr) + 29 tRNA(Ala) + 21 tRNA(Arg) + 35 tRNA(Asn) + 9 tRNA(Cys) + 13 tRNA(Gln) + 29 tRNA(Gly) + 17 tRNA(His) + 39 tRNA(Ile) + 61 tRNA(Leu) + 38 tRNA(Lys) + 10 tRNA(Met) + 23 tRNA(Phe) + 23 tRNA(Pro) + 45 tRNA(Ser) + 32 tRNA(Thr) + 7 tRNA(Trp) + 35 tRNA(Val) + 36 tRNA(Asp) + 35 tRNA (Glu) + PAS_chr3_0965_peptide  (cytoplasm)

15955. r_PAS_chr3_0975_peptide_translation
   1118 H2O + 559 ATP + 559 GTP + 4 L-Tyrosyl-tRNA(Tyr) + 30 L-Alanyl-tRNA(Ala) + 12 L-Arginyl-tRNA(Arg) + 15 L-Asparaginyl-tRNA(Asn) + 7 L-Cysteinyl-tRNA(Cys) + 10 L-Glutaminyl-tRNA(Gln) + 26 Glycyl-tRNA(Gly) + 4 L-Histidyl-tRNA(His) + 17 L-Isoleucyl-tRNA(Ile) + 22 L-Leucyl-tRNA(Leu) + 19 L-Lysine-tRNA (Lys) + 4 L-Methionyl-tRNA (Met) + 16 L-Phenylalanyl-tRNA(Phe) + 10 L-Prolyl-tRNA(Pro) + 13 L-Seryl-tRNA(Ser) + 13 L-Threonyl-tRNA(Thr) + L-Tryptophanyl-tRNA(Trp) + 29 L-Valyl-tRNA(Val) + 15 L-Aspartyl-tRNA(Asp) + 12 L-Glutamyl-tRNA(Glu) → 1118 H+ + 1118 Phosphate + 559 ADP + 559 GDP + 4 tRNA(Tyr) + 30 tRNA(Ala) + 12 tRNA(Arg) + 15 tRNA(Asn) + 7 tRNA(Cys) + 10 tRNA(Gln) + 26 tRNA(Gly) + 4 tRNA(His) + 17 tRNA(Ile) + 22 tRNA(Leu) + 19 tRNA(Lys) + 4 tRNA(Met) + 16 tRNA(Phe) + 10 tRNA(Pro) + 13 tRNA(Ser) + 13 tRNA(Thr) + tRNA(Trp) + 29 tRNA(Val) + 15 tRNA(Asp) + 12 tRNA (Glu) + PAS_chr3_0975_peptide  (cytoplasm)

15956. r_PAS_chr3_0987_peptide_translation
   1994 H2O + 997 ATP + 997 GTP + 16 L-Tyrosyl-tRNA(Tyr) + 49 L-Alanyl-tRNA(Ala) + 12 L-Arginyl-tRNA(Arg) + 24 L-Asparaginyl-tRNA(Asn) + 9 L-Cysteinyl-tRNA(Cys) + 14 L-Glutaminyl-tRNA(Gln) + 47 Glycyl-tRNA(Gly) + 8 L-Histidyl-tRNA(His) + 33 L-Isoleucyl-tRNA(Ile) + 40 L-Leucyl-tRNA(Leu) + 38 L-Lysine-tRNA (Lys) + 6 L-Methionyl-tRNA (Met) + 25 L-Phenylalanyl-tRNA(Phe) + 21 L-Prolyl-tRNA(Pro) + 20 L-Seryl-tRNA(Ser) + 31 L-Threonyl-tRNA(Thr) + 6 L-Tryptophanyl-tRNA(Trp) + 39 L-Valyl-tRNA(Val) + 25 L-Aspartyl-tRNA(Asp) + 35 L-Glutamyl-tRNA(Glu) → 1994 H+ + 1994 Phosphate + 997 ADP + 997 GDP + 16 tRNA(Tyr) + 49 tRNA(Ala) + 12 tRNA(Arg) + 24 tRNA(Asn) + 9 tRNA(Cys) + 14 tRNA(Gln) + 47 tRNA(Gly) + 8 tRNA(His) + 33 tRNA(Ile) + 40 tRNA(Leu) + 38 tRNA(Lys) + 6 tRNA(Met) + 25 tRNA(Phe) + 21 tRNA(Pro) + 20 tRNA(Ser) + 31 tRNA(Thr) + 6 tRNA(Trp) + 39 tRNA(Val) + 25 tRNA(Asp) + 35 tRNA (Glu) + PAS_chr3_0987_peptide  (cytoplasm)

15957. r_PAS_chr3_0996_peptide_translation
   1198 H2O + 599 ATP + 599 GTP + 12 L-Tyrosyl-tRNA(Tyr) + 11 L-Alanyl-tRNA(Ala) + 16 L-Arginyl-tRNA(Arg) + 9 L-Asparaginyl-tRNA(Asn) + 8 L-Cysteinyl-tRNA(Cys) + 11 L-Glutaminyl-tRNA(Gln) + 22 Glycyl-tRNA(Gly) + 10 L-Histidyl-tRNA(His) + 15 L-Isoleucyl-tRNA(Ile) + 25 L-Leucyl-tRNA(Leu) + 22 L-Lysine-tRNA (Lys) + 12 L-Methionyl-tRNA (Met) + 18 L-Phenylalanyl-tRNA(Phe) + 18 L-Prolyl-tRNA(Pro) + 11 L-Seryl-tRNA(Ser) + 18 L-Threonyl-tRNA(Thr) + 4 L-Tryptophanyl-tRNA(Trp) + 17 L-Valyl-tRNA(Val) + 25 L-Aspartyl-tRNA(Asp) + 15 L-Glutamyl-tRNA(Glu) → 1198 H+ + 1198 Phosphate + 599 ADP + 599 GDP + 12 tRNA(Tyr) + 11 tRNA(Ala) + 16 tRNA(Arg) + 9 tRNA(Asn) + 8 tRNA(Cys) + 11 tRNA(Gln) + 22 tRNA(Gly) + 10 tRNA(His) + 15 tRNA(Ile) + 25 tRNA(Leu) + 22 tRNA(Lys) + 12 tRNA(Met) + 18 tRNA(Phe) + 18 tRNA(Pro) + 11 tRNA(Ser) + 18 tRNA(Thr) + 4 tRNA(Trp) + 17 tRNA(Val) + 25 tRNA(Asp) + 15 tRNA (Glu) + PAS_chr3_0996_peptide  (cytoplasm)

15958. r_PAS_chr3_0999_peptide_translation
   2318 H2O + 1159 ATP + 1159 GTP + 30 L-Tyrosyl-tRNA(Tyr) + 33 L-Alanyl-tRNA(Ala) + 19 L-Arginyl-tRNA(Arg) + 18 L-Asparaginyl-tRNA(Asn) + 7 L-Cysteinyl-tRNA(Cys) + 11 L-Glutaminyl-tRNA(Gln) + 25 Glycyl-tRNA(Gly) + 14 L-Histidyl-tRNA(His) + 45 L-Isoleucyl-tRNA(Ile) + 89 L-Leucyl-tRNA(Leu) + 26 L-Lysine-tRNA (Lys) + 10 L-Methionyl-tRNA (Met) + 53 L-Phenylalanyl-tRNA(Phe) + 27 L-Prolyl-tRNA(Pro) + 52 L-Seryl-tRNA(Ser) + 27 L-Threonyl-tRNA(Thr) + 15 L-Tryptophanyl-tRNA(Trp) + 44 L-Valyl-tRNA(Val) + 19 L-Aspartyl-tRNA(Asp) + 15 L-Glutamyl-tRNA(Glu) → 2318 H+ + 2318 Phosphate + 1159 ADP + 1159 GDP + 30 tRNA(Tyr) + 33 tRNA(Ala) + 19 tRNA(Arg) + 18 tRNA(Asn) + 7 tRNA(Cys) + 11 tRNA(Gln) + 25 tRNA(Gly) + 14 tRNA(His) + 45 tRNA(Ile) + 89 tRNA(Leu) + 26 tRNA(Lys) + 10 tRNA(Met) + 53 tRNA(Phe) + 27 tRNA(Pro) + 52 tRNA(Ser) + 27 tRNA(Thr) + 15 tRNA(Trp) + 44 tRNA(Val) + 19 tRNA(Asp) + 15 tRNA (Glu) + PAS_chr3_0999_peptide  (cytoplasm)

15959. r_PAS_chr3_1002_peptide_translation
   1002 H2O + 501 ATP + 501 GTP + 11 L-Tyrosyl-tRNA(Tyr) + 13 L-Alanyl-tRNA(Ala) + 10 L-Arginyl-tRNA(Arg) + 15 L-Asparaginyl-tRNA(Asn) + 3 L-Cysteinyl-tRNA(Cys) + 8 L-Glutaminyl-tRNA(Gln) + 12 Glycyl-tRNA(Gly) + 9 L-Histidyl-tRNA(His) + 12 L-Isoleucyl-tRNA(Ile) + 31 L-Leucyl-tRNA(Leu) + 16 L-Lysine-tRNA (Lys) + 4 L-Methionyl-tRNA (Met) + 13 L-Phenylalanyl-tRNA(Phe) + 12 L-Prolyl-tRNA(Pro) + 11 L-Seryl-tRNA(Ser) + 8 L-Threonyl-tRNA(Thr) + 4 L-Tryptophanyl-tRNA(Trp) + 17 L-Valyl-tRNA(Val) + 20 L-Aspartyl-tRNA(Asp) + 21 L-Glutamyl-tRNA(Glu) → 1002 H+ + 1002 Phosphate + 501 ADP + 501 GDP + 11 tRNA(Tyr) + 13 tRNA(Ala) + 10 tRNA(Arg) + 15 tRNA(Asn) + 3 tRNA(Cys) + 8 tRNA(Gln) + 12 tRNA(Gly) + 9 tRNA(His) + 12 tRNA(Ile) + 31 tRNA(Leu) + 16 tRNA(Lys) + 4 tRNA(Met) + 13 tRNA(Phe) + 12 tRNA(Pro) + 11 tRNA(Ser) + 8 tRNA(Thr) + 4 tRNA(Trp) + 17 tRNA(Val) + 20 tRNA(Asp) + 21 tRNA (Glu) + PAS_chr3_1002_peptide  (cytoplasm)

15960. r_PAS_chr3_1006_peptide_translation
   1526 H2O + 763 ATP + 763 GTP + 14 L-Tyrosyl-tRNA(Tyr) + 23 L-Alanyl-tRNA(Ala) + 9 L-Arginyl-tRNA(Arg) + 20 L-Asparaginyl-tRNA(Asn) + 5 L-Cysteinyl-tRNA(Cys) + 12 L-Glutaminyl-tRNA(Gln) + 18 Glycyl-tRNA(Gly) + 5 L-Histidyl-tRNA(His) + 23 L-Isoleucyl-tRNA(Ile) + 30 L-Leucyl-tRNA(Leu) + 31 L-Lysine-tRNA (Lys) + 13 L-Methionyl-tRNA (Met) + 18 L-Phenylalanyl-tRNA(Phe) + 11 L-Prolyl-tRNA(Pro) + 35 L-Seryl-tRNA(Ser) + 25 L-Threonyl-tRNA(Thr) + 2 L-Tryptophanyl-tRNA(Trp) + 22 L-Valyl-tRNA(Val) + 32 L-Aspartyl-tRNA(Asp) + 33 L-Glutamyl-tRNA(Glu) → 1526 H+ + 1526 Phosphate + 763 ADP + 763 GDP + 14 tRNA(Tyr) + 23 tRNA(Ala) + 9 tRNA(Arg) + 20 tRNA(Asn) + 5 tRNA(Cys) + 12 tRNA(Gln) + 18 tRNA(Gly) + 5 tRNA(His) + 23 tRNA(Ile) + 30 tRNA(Leu) + 31 tRNA(Lys) + 13 tRNA(Met) + 18 tRNA(Phe) + 11 tRNA(Pro) + 35 tRNA(Ser) + 25 tRNA(Thr) + 2 tRNA(Trp) + 22 tRNA(Val) + 32 tRNA(Asp) + 33 tRNA (Glu) + PAS_chr3_1006_peptide  (cytoplasm)

15961. r_PAS_chr3_1007_peptide_translation
   1350 H2O + 675 ATP + 675 GTP + 12 L-Tyrosyl-tRNA(Tyr) + 14 L-Alanyl-tRNA(Ala) + 14 L-Arginyl-tRNA(Arg) + 20 L-Asparaginyl-tRNA(Asn) + 2 L-Cysteinyl-tRNA(Cys) + 16 L-Glutaminyl-tRNA(Gln) + 19 Glycyl-tRNA(Gly) + 11 L-Histidyl-tRNA(His) + 24 L-Isoleucyl-tRNA(Ile) + 36 L-Leucyl-tRNA(Leu) + 24 L-Lysine-tRNA (Lys) + 12 L-Methionyl-tRNA (Met) + 15 L-Phenylalanyl-tRNA(Phe) + 10 L-Prolyl-tRNA(Pro) + 20 L-Seryl-tRNA(Ser) + 18 L-Threonyl-tRNA(Thr) + 3 L-Tryptophanyl-tRNA(Trp) + 17 L-Valyl-tRNA(Val) + 24 L-Aspartyl-tRNA(Asp) + 26 L-Glutamyl-tRNA(Glu) → 1350 H+ + 1350 Phosphate + 675 ADP + 675 GDP + 12 tRNA(Tyr) + 14 tRNA(Ala) + 14 tRNA(Arg) + 20 tRNA(Asn) + 2 tRNA(Cys) + 16 tRNA(Gln) + 19 tRNA(Gly) + 11 tRNA(His) + 24 tRNA(Ile) + 36 tRNA(Leu) + 24 tRNA(Lys) + 12 tRNA(Met) + 15 tRNA(Phe) + 10 tRNA(Pro) + 20 tRNA(Ser) + 18 tRNA(Thr) + 3 tRNA(Trp) + 17 tRNA(Val) + 24 tRNA(Asp) + 26 tRNA (Glu) + PAS_chr3_1007_peptide  (cytoplasm)

15962. r_PAS_chr3_1011_peptide_translation
   1854 H2O + 927 ATP + 927 GTP + 18 L-Tyrosyl-tRNA(Tyr) + 32 L-Alanyl-tRNA(Ala) + 13 L-Arginyl-tRNA(Arg) + 21 L-Asparaginyl-tRNA(Asn) + 3 L-Cysteinyl-tRNA(Cys) + 17 L-Glutaminyl-tRNA(Gln) + 51 Glycyl-tRNA(Gly) + 10 L-Histidyl-tRNA(His) + 32 L-Isoleucyl-tRNA(Ile) + 35 L-Leucyl-tRNA(Leu) + 41 L-Lysine-tRNA (Lys) + 8 L-Methionyl-tRNA (Met) + 18 L-Phenylalanyl-tRNA(Phe) + 11 L-Prolyl-tRNA(Pro) + 28 L-Seryl-tRNA(Ser) + 24 L-Threonyl-tRNA(Thr) + 4 L-Tryptophanyl-tRNA(Trp) + 45 L-Valyl-tRNA(Val) + 27 L-Aspartyl-tRNA(Asp) + 25 L-Glutamyl-tRNA(Glu) → 1854 H+ + 1854 Phosphate + 927 ADP + 927 GDP + 18 tRNA(Tyr) + 32 tRNA(Ala) + 13 tRNA(Arg) + 21 tRNA(Asn) + 3 tRNA(Cys) + 17 tRNA(Gln) + 51 tRNA(Gly) + 10 tRNA(His) + 32 tRNA(Ile) + 35 tRNA(Leu) + 41 tRNA(Lys) + 8 tRNA(Met) + 18 tRNA(Phe) + 11 tRNA(Pro) + 28 tRNA(Ser) + 24 tRNA(Thr) + 4 tRNA(Trp) + 45 tRNA(Val) + 27 tRNA(Asp) + 25 tRNA (Glu) + PAS_chr3_1011_peptide  (cytoplasm)

15963. r_PAS_chr3_1012_peptide_translation
   1234 H2O + 617 ATP + 617 GTP + 18 L-Tyrosyl-tRNA(Tyr) + 21 L-Alanyl-tRNA(Ala) + 14 L-Arginyl-tRNA(Arg) + 11 L-Asparaginyl-tRNA(Asn) + 5 L-Cysteinyl-tRNA(Cys) + 16 L-Glutaminyl-tRNA(Gln) + 23 Glycyl-tRNA(Gly) + 3 L-Histidyl-tRNA(His) + 29 L-Isoleucyl-tRNA(Ile) + 27 L-Leucyl-tRNA(Leu) + 24 L-Lysine-tRNA (Lys) + 7 L-Methionyl-tRNA (Met) + 10 L-Phenylalanyl-tRNA(Phe) + 10 L-Prolyl-tRNA(Pro) + 21 L-Seryl-tRNA(Ser) + 15 L-Threonyl-tRNA(Thr) + 17 L-Valyl-tRNA(Val) + 13 L-Aspartyl-tRNA(Asp) + 24 L-Glutamyl-tRNA(Glu) → 1234 H+ + 1234 Phosphate + 617 ADP + 617 GDP + 18 tRNA(Tyr) + 21 tRNA(Ala) + 14 tRNA(Arg) + 11 tRNA(Asn) + 5 tRNA(Cys) + 16 tRNA(Gln) + 23 tRNA(Gly) + 3 tRNA(His) + 29 tRNA(Ile) + 27 tRNA(Leu) + 24 tRNA(Lys) + 7 tRNA(Met) + 10 tRNA(Phe) + 10 tRNA(Pro) + 21 tRNA(Ser) + 15 tRNA(Thr) + 17 tRNA(Val) + 13 tRNA(Asp) + 24 tRNA (Glu) + PAS_chr3_1012_peptide  (cytoplasm)

15964. r_PAS_chr3_1021_peptide_translation
   2366 H2O + 1183 ATP + 1183 GTP + 18 L-Tyrosyl-tRNA(Tyr) + 34 L-Alanyl-tRNA(Ala) + 22 L-Arginyl-tRNA(Arg) + 25 L-Asparaginyl-tRNA(Asn) + 6 L-Cysteinyl-tRNA(Cys) + 15 L-Glutaminyl-tRNA(Gln) + 50 Glycyl-tRNA(Gly) + 15 L-Histidyl-tRNA(His) + 34 L-Isoleucyl-tRNA(Ile) + 51 L-Leucyl-tRNA(Leu) + 42 L-Lysine-tRNA (Lys) + 14 L-Methionyl-tRNA (Met) + 19 L-Phenylalanyl-tRNA(Phe) + 32 L-Prolyl-tRNA(Pro) + 48 L-Seryl-tRNA(Ser) + 45 L-Threonyl-tRNA(Thr) + 5 L-Tryptophanyl-tRNA(Trp) + 47 L-Valyl-tRNA(Val) + 37 L-Aspartyl-tRNA(Asp) + 32 L-Glutamyl-tRNA(Glu) → 2366 H+ + 2366 Phosphate + 1183 ADP + 1183 GDP + 18 tRNA(Tyr) + 34 tRNA(Ala) + 22 tRNA(Arg) + 25 tRNA(Asn) + 6 tRNA(Cys) + 15 tRNA(Gln) + 50 tRNA(Gly) + 15 tRNA(His) + 34 tRNA(Ile) + 51 tRNA(Leu) + 42 tRNA(Lys) + 14 tRNA(Met) + 19 tRNA(Phe) + 32 tRNA(Pro) + 48 tRNA(Ser) + 45 tRNA(Thr) + 5 tRNA(Trp) + 47 tRNA(Val) + 37 tRNA(Asp) + 32 tRNA (Glu) + PAS_chr3_1021_peptide  (cytoplasm)

15965. r_PAS_chr3_1024_peptide_translation
   8558 H2O + 4279 ATP + 4279 GTP + 64 L-Tyrosyl-tRNA(Tyr) + 154 L-Alanyl-tRNA(Ala) + 114 L-Arginyl-tRNA(Arg) + 108 L-Asparaginyl-tRNA(Asn) + 41 L-Cysteinyl-tRNA(Cys) + 68 L-Glutaminyl-tRNA(Gln) + 185 Glycyl-tRNA(Gly) + 48 L-Histidyl-tRNA(His) + 142 L-Isoleucyl-tRNA(Ile) + 181 L-Leucyl-tRNA(Leu) + 133 L-Lysine-tRNA (Lys) + 51 L-Methionyl-tRNA (Met) + 74 L-Phenylalanyl-tRNA(Phe) + 101 L-Prolyl-tRNA(Pro) + 134 L-Seryl-tRNA(Ser) + 107 L-Threonyl-tRNA(Thr) + 26 L-Tryptophanyl-tRNA(Trp) + 133 L-Valyl-tRNA(Val) + 116 L-Aspartyl-tRNA(Asp) + 159 L-Glutamyl-tRNA(Glu) → 8558 H+ + 8558 Phosphate + 4279 ADP + 4279 GDP + 64 tRNA(Tyr) + 154 tRNA(Ala) + 114 tRNA(Arg) + 108 tRNA(Asn) + 41 tRNA(Cys) + 68 tRNA(Gln) + 185 tRNA(Gly) + 48 tRNA(His) + 142 tRNA(Ile) + 181 tRNA(Leu) + 133 tRNA(Lys) + 51 tRNA(Met) + 74 tRNA(Phe) + 101 tRNA(Pro) + 134 tRNA(Ser) + 107 tRNA(Thr) + 26 tRNA(Trp) + 133 tRNA(Val) + 116 tRNA(Asp) + 159 tRNA (Glu) + PAS_chr3_1024_peptide  (cytoplasm)

15966. r_PAS_chr3_1025_peptide_translation
   1846 H2O + 923 ATP + 923 GTP + 17 L-Tyrosyl-tRNA(Tyr) + 16 L-Alanyl-tRNA(Ala) + 21 L-Arginyl-tRNA(Arg) + 17 L-Asparaginyl-tRNA(Asn) + 5 L-Cysteinyl-tRNA(Cys) + 26 L-Glutaminyl-tRNA(Gln) + 26 Glycyl-tRNA(Gly) + 11 L-Histidyl-tRNA(His) + 23 L-Isoleucyl-tRNA(Ile) + 54 L-Leucyl-tRNA(Leu) + 40 L-Lysine-tRNA (Lys) + 5 L-Methionyl-tRNA (Met) + 23 L-Phenylalanyl-tRNA(Phe) + 19 L-Prolyl-tRNA(Pro) + 33 L-Seryl-tRNA(Ser) + 22 L-Threonyl-tRNA(Thr) + 7 L-Tryptophanyl-tRNA(Trp) + 36 L-Valyl-tRNA(Val) + 28 L-Aspartyl-tRNA(Asp) + 32 L-Glutamyl-tRNA(Glu) → 1846 H+ + 1846 Phosphate + 923 ADP + 923 GDP + 17 tRNA(Tyr) + 16 tRNA(Ala) + 21 tRNA(Arg) + 17 tRNA(Asn) + 5 tRNA(Cys) + 26 tRNA(Gln) + 26 tRNA(Gly) + 11 tRNA(His) + 23 tRNA(Ile) + 54 tRNA(Leu) + 40 tRNA(Lys) + 5 tRNA(Met) + 23 tRNA(Phe) + 19 tRNA(Pro) + 33 tRNA(Ser) + 22 tRNA(Thr) + 7 tRNA(Trp) + 36 tRNA(Val) + 28 tRNA(Asp) + 32 tRNA (Glu) + PAS_chr3_1025_peptide  (cytoplasm)

15967. r_PAS_chr3_1028_peptide_translation
   1522 H2O + 761 ATP + 761 GTP + 8 L-Tyrosyl-tRNA(Tyr) + 29 L-Alanyl-tRNA(Ala) + 13 L-Arginyl-tRNA(Arg) + 10 L-Asparaginyl-tRNA(Asn) + 15 L-Cysteinyl-tRNA(Cys) + 10 L-Glutaminyl-tRNA(Gln) + 45 Glycyl-tRNA(Gly) + 10 L-Histidyl-tRNA(His) + 28 L-Isoleucyl-tRNA(Ile) + 20 L-Leucyl-tRNA(Leu) + 27 L-Lysine-tRNA (Lys) + 7 L-Methionyl-tRNA (Met) + 16 L-Phenylalanyl-tRNA(Phe) + 10 L-Prolyl-tRNA(Pro) + 22 L-Seryl-tRNA(Ser) + 25 L-Threonyl-tRNA(Thr) + 4 L-Tryptophanyl-tRNA(Trp) + 36 L-Valyl-tRNA(Val) + 24 L-Aspartyl-tRNA(Asp) + 21 L-Glutamyl-tRNA(Glu) → 1522 H+ + 1522 Phosphate + 761 ADP + 761 GDP + 8 tRNA(Tyr) + 29 tRNA(Ala) + 13 tRNA(Arg) + 10 tRNA(Asn) + 15 tRNA(Cys) + 10 tRNA(Gln) + 45 tRNA(Gly) + 10 tRNA(His) + 28 tRNA(Ile) + 20 tRNA(Leu) + 27 tRNA(Lys) + 7 tRNA(Met) + 16 tRNA(Phe) + 10 tRNA(Pro) + 22 tRNA(Ser) + 25 tRNA(Thr) + 4 tRNA(Trp) + 36 tRNA(Val) + 24 tRNA(Asp) + 21 tRNA (Glu) + PAS_chr3_1028_peptide  (cytoplasm)

15968. r_PAS_chr3_1031_peptide_translation
   1586 H2O + 793 ATP + 793 GTP + 3 L-Tyrosyl-tRNA(Tyr) + 23 L-Alanyl-tRNA(Ala) + 18 L-Arginyl-tRNA(Arg) + 26 L-Asparaginyl-tRNA(Asn) + 2 L-Cysteinyl-tRNA(Cys) + 11 L-Glutaminyl-tRNA(Gln) + 21 Glycyl-tRNA(Gly) + 13 L-Histidyl-tRNA(His) + 25 L-Isoleucyl-tRNA(Ile) + 34 L-Leucyl-tRNA(Leu) + 23 L-Lysine-tRNA (Lys) + 9 L-Methionyl-tRNA (Met) + 9 L-Phenylalanyl-tRNA(Phe) + 21 L-Prolyl-tRNA(Pro) + 33 L-Seryl-tRNA(Ser) + 24 L-Threonyl-tRNA(Thr) + 7 L-Tryptophanyl-tRNA(Trp) + 20 L-Valyl-tRNA(Val) + 34 L-Aspartyl-tRNA(Asp) + 40 L-Glutamyl-tRNA(Glu) → 1586 H+ + 1586 Phosphate + 793 ADP + 793 GDP + 3 tRNA(Tyr) + 23 tRNA(Ala) + 18 tRNA(Arg) + 26 tRNA(Asn) + 2 tRNA(Cys) + 11 tRNA(Gln) + 21 tRNA(Gly) + 13 tRNA(His) + 25 tRNA(Ile) + 34 tRNA(Leu) + 23 tRNA(Lys) + 9 tRNA(Met) + 9 tRNA(Phe) + 21 tRNA(Pro) + 33 tRNA(Ser) + 24 tRNA(Thr) + 7 tRNA(Trp) + 20 tRNA(Val) + 34 tRNA(Asp) + 40 tRNA (Glu) + PAS_chr3_1031_peptide  (cytoplasm)

15969. r_PAS_chr3_1033_peptide_translation
   1506 H2O + 753 ATP + 753 GTP + 16 L-Tyrosyl-tRNA(Tyr) + 21 L-Alanyl-tRNA(Ala) + 18 L-Arginyl-tRNA(Arg) + 17 L-Asparaginyl-tRNA(Asn) + 5 L-Cysteinyl-tRNA(Cys) + 15 L-Glutaminyl-tRNA(Gln) + 31 Glycyl-tRNA(Gly) + 11 L-Histidyl-tRNA(His) + 11 L-Isoleucyl-tRNA(Ile) + 32 L-Leucyl-tRNA(Leu) + 20 L-Lysine-tRNA (Lys) + 4 L-Methionyl-tRNA (Met) + 27 L-Phenylalanyl-tRNA(Phe) + 22 L-Prolyl-tRNA(Pro) + 26 L-Seryl-tRNA(Ser) + 21 L-Threonyl-tRNA(Thr) + 5 L-Tryptophanyl-tRNA(Trp) + 27 L-Valyl-tRNA(Val) + 21 L-Aspartyl-tRNA(Asp) + 26 L-Glutamyl-tRNA(Glu) → 1506 H+ + 1506 Phosphate + 753 ADP + 753 GDP + 16 tRNA(Tyr) + 21 tRNA(Ala) + 18 tRNA(Arg) + 17 tRNA(Asn) + 5 tRNA(Cys) + 15 tRNA(Gln) + 31 tRNA(Gly) + 11 tRNA(His) + 11 tRNA(Ile) + 32 tRNA(Leu) + 20 tRNA(Lys) + 4 tRNA(Met) + 27 tRNA(Phe) + 22 tRNA(Pro) + 26 tRNA(Ser) + 21 tRNA(Thr) + 5 tRNA(Trp) + 27 tRNA(Val) + 21 tRNA(Asp) + 26 tRNA (Glu) + PAS_chr3_1033_peptide  (cytoplasm)

15970. r_PAS_chr3_1037_peptide_translation
   650 H2O + 325 ATP + 325 GTP + 3 L-Tyrosyl-tRNA(Tyr) + 16 L-Alanyl-tRNA(Ala) + 7 L-Arginyl-tRNA(Arg) + 5 L-Asparaginyl-tRNA(Asn) + 2 L-Cysteinyl-tRNA(Cys) + 6 L-Glutaminyl-tRNA(Gln) + 13 Glycyl-tRNA(Gly) + 6 L-Histidyl-tRNA(His) + 13 L-Isoleucyl-tRNA(Ile) + 15 L-Leucyl-tRNA(Leu) + 11 L-Lysine-tRNA (Lys) + 6 L-Methionyl-tRNA (Met) + 5 L-Phenylalanyl-tRNA(Phe) + 6 L-Prolyl-tRNA(Pro) + 8 L-Seryl-tRNA(Ser) + 5 L-Threonyl-tRNA(Thr) + 2 L-Tryptophanyl-tRNA(Trp) + 13 L-Valyl-tRNA(Val) + 8 L-Aspartyl-tRNA(Asp) + 12 L-Glutamyl-tRNA(Glu) → 650 H+ + 650 Phosphate + 325 ADP + 325 GDP + 3 tRNA(Tyr) + 16 tRNA(Ala) + 7 tRNA(Arg) + 5 tRNA(Asn) + 2 tRNA(Cys) + 6 tRNA(Gln) + 13 tRNA(Gly) + 6 tRNA(His) + 13 tRNA(Ile) + 15 tRNA(Leu) + 11 tRNA(Lys) + 6 tRNA(Met) + 5 tRNA(Phe) + 6 tRNA(Pro) + 8 tRNA(Ser) + 5 tRNA(Thr) + 2 tRNA(Trp) + 13 tRNA(Val) + 8 tRNA(Asp) + 12 tRNA (Glu) + PAS_chr3_1037_peptide  (cytoplasm)

15971. r_PAS_chr3_1040_peptide_translation
   646 H2O + 323 ATP + 323 GTP + 5 L-Tyrosyl-tRNA(Tyr) + 20 L-Alanyl-tRNA(Ala) + 4 L-Arginyl-tRNA(Arg) + 2 L-Asparaginyl-tRNA(Asn) + 6 L-Cysteinyl-tRNA(Cys) + 7 L-Glutaminyl-tRNA(Gln) + 21 Glycyl-tRNA(Gly) + 17 L-Isoleucyl-tRNA(Ile) + 21 L-Leucyl-tRNA(Leu) + 3 L-Lysine-tRNA (Lys) + 4 L-Methionyl-tRNA (Met) + 8 L-Phenylalanyl-tRNA(Phe) + 5 L-Prolyl-tRNA(Pro) + 11 L-Seryl-tRNA(Ser) + 7 L-Threonyl-tRNA(Thr) + 15 L-Valyl-tRNA(Val) + 4 L-Aspartyl-tRNA(Asp) + L-Glutamyl-tRNA(Glu) → 646 H+ + 646 Phosphate + 323 ADP + 323 GDP + 5 tRNA(Tyr) + 20 tRNA(Ala) + 4 tRNA(Arg) + 2 tRNA(Asn) + 6 tRNA(Cys) + 7 tRNA(Gln) + 21 tRNA(Gly) + 17 tRNA(Ile) + 21 tRNA(Leu) + 3 tRNA(Lys) + 4 tRNA(Met) + 8 tRNA(Phe) + 5 tRNA(Pro) + 11 tRNA(Ser) + 7 tRNA(Thr) + 15 tRNA(Val) + 4 tRNA(Asp) + tRNA (Glu) + PAS_chr3_1040_peptide  (cytoplasm)

15972. r_PAS_chr3_1084_peptide_translation
   5662 H2O + 2831 ATP + 2831 GTP + 50 L-Tyrosyl-tRNA(Tyr) + 102 L-Alanyl-tRNA(Ala) + 59 L-Arginyl-tRNA(Arg) + 73 L-Asparaginyl-tRNA(Asn) + 9 L-Cysteinyl-tRNA(Cys) + 53 L-Glutaminyl-tRNA(Gln) + 94 Glycyl-tRNA(Gly) + 31 L-Histidyl-tRNA(His) + 68 L-Isoleucyl-tRNA(Ile) + 165 L-Leucyl-tRNA(Leu) + 85 L-Lysine-tRNA (Lys) + 26 L-Methionyl-tRNA (Met) + 57 L-Phenylalanyl-tRNA(Phe) + 56 L-Prolyl-tRNA(Pro) + 118 L-Seryl-tRNA(Ser) + 67 L-Threonyl-tRNA(Thr) + 16 L-Tryptophanyl-tRNA(Trp) + 100 L-Valyl-tRNA(Val) + 96 L-Aspartyl-tRNA(Asp) + 90 L-Glutamyl-tRNA(Glu) → 5662 H+ + 5662 Phosphate + 2831 ADP + 2831 GDP + 50 tRNA(Tyr) + 102 tRNA(Ala) + 59 tRNA(Arg) + 73 tRNA(Asn) + 9 tRNA(Cys) + 53 tRNA(Gln) + 94 tRNA(Gly) + 31 tRNA(His) + 68 tRNA(Ile) + 165 tRNA(Leu) + 85 tRNA(Lys) + 26 tRNA(Met) + 57 tRNA(Phe) + 56 tRNA(Pro) + 118 tRNA(Ser) + 67 tRNA(Thr) + 16 tRNA(Trp) + 100 tRNA(Val) + 96 tRNA(Asp) + 90 tRNA (Glu) + PAS_chr3_1084_peptide  (cytoplasm)

15973. r_PAS_chr3_1088_peptide_translation
   2670 H2O + 1335 ATP + 1335 GTP + 25 L-Tyrosyl-tRNA(Tyr) + 28 L-Alanyl-tRNA(Ala) + 40 L-Arginyl-tRNA(Arg) + 31 L-Asparaginyl-tRNA(Asn) + 3 L-Cysteinyl-tRNA(Cys) + 24 L-Glutaminyl-tRNA(Gln) + 38 Glycyl-tRNA(Gly) + 13 L-Histidyl-tRNA(His) + 37 L-Isoleucyl-tRNA(Ile) + 74 L-Leucyl-tRNA(Leu) + 60 L-Lysine-tRNA (Lys) + 15 L-Methionyl-tRNA (Met) + 23 L-Phenylalanyl-tRNA(Phe) + 19 L-Prolyl-tRNA(Pro) + 49 L-Seryl-tRNA(Ser) + 44 L-Threonyl-tRNA(Thr) + 4 L-Tryptophanyl-tRNA(Trp) + 44 L-Valyl-tRNA(Val) + 37 L-Aspartyl-tRNA(Asp) + 59 L-Glutamyl-tRNA(Glu) → 2670 H+ + 2670 Phosphate + 1335 ADP + 1335 GDP + 25 tRNA(Tyr) + 28 tRNA(Ala) + 40 tRNA(Arg) + 31 tRNA(Asn) + 3 tRNA(Cys) + 24 tRNA(Gln) + 38 tRNA(Gly) + 13 tRNA(His) + 37 tRNA(Ile) + 74 tRNA(Leu) + 60 tRNA(Lys) + 15 tRNA(Met) + 23 tRNA(Phe) + 19 tRNA(Pro) + 49 tRNA(Ser) + 44 tRNA(Thr) + 4 tRNA(Trp) + 44 tRNA(Val) + 37 tRNA(Asp) + 59 tRNA (Glu) + PAS_chr3_1088_peptide  (cytoplasm)

15974. r_PAS_chr3_1091_peptide_translation
   2350 H2O + 1175 ATP + 1175 GTP + 16 L-Tyrosyl-tRNA(Tyr) + 31 L-Alanyl-tRNA(Ala) + 30 L-Arginyl-tRNA(Arg) + 27 L-Asparaginyl-tRNA(Asn) + 7 L-Cysteinyl-tRNA(Cys) + 18 L-Glutaminyl-tRNA(Gln) + 29 Glycyl-tRNA(Gly) + 30 L-Histidyl-tRNA(His) + 33 L-Isoleucyl-tRNA(Ile) + 47 L-Leucyl-tRNA(Leu) + 48 L-Lysine-tRNA (Lys) + 13 L-Methionyl-tRNA (Met) + 23 L-Phenylalanyl-tRNA(Phe) + 33 L-Prolyl-tRNA(Pro) + 57 L-Seryl-tRNA(Ser) + 36 L-Threonyl-tRNA(Thr) + 3 L-Tryptophanyl-tRNA(Trp) + 32 L-Valyl-tRNA(Val) + 32 L-Aspartyl-tRNA(Asp) + 42 L-Glutamyl-tRNA(Glu) → 2350 H+ + 2350 Phosphate + 1175 ADP + 1175 GDP + 16 tRNA(Tyr) + 31 tRNA(Ala) + 30 tRNA(Arg) + 27 tRNA(Asn) + 7 tRNA(Cys) + 18 tRNA(Gln) + 29 tRNA(Gly) + 30 tRNA(His) + 33 tRNA(Ile) + 47 tRNA(Leu) + 48 tRNA(Lys) + 13 tRNA(Met) + 23 tRNA(Phe) + 33 tRNA(Pro) + 57 tRNA(Ser) + 36 tRNA(Thr) + 3 tRNA(Trp) + 32 tRNA(Val) + 32 tRNA(Asp) + 42 tRNA (Glu) + PAS_chr3_1091_peptide  (cytoplasm)

15975. r_PAS_chr3_1093_peptide_translation
   3222 H2O + 1611 ATP + 1611 GTP + 30 L-Tyrosyl-tRNA(Tyr) + 48 L-Alanyl-tRNA(Ala) + 28 L-Arginyl-tRNA(Arg) + 33 L-Asparaginyl-tRNA(Asn) + 8 L-Cysteinyl-tRNA(Cys) + 34 L-Glutaminyl-tRNA(Gln) + 42 Glycyl-tRNA(Gly) + 23 L-Histidyl-tRNA(His) + 62 L-Isoleucyl-tRNA(Ile) + 89 L-Leucyl-tRNA(Leu) + 33 L-Lysine-tRNA (Lys) + 29 L-Methionyl-tRNA (Met) + 56 L-Phenylalanyl-tRNA(Phe) + 26 L-Prolyl-tRNA(Pro) + 68 L-Seryl-tRNA(Ser) + 38 L-Threonyl-tRNA(Thr) + 15 L-Tryptophanyl-tRNA(Trp) + 46 L-Valyl-tRNA(Val) + 40 L-Aspartyl-tRNA(Asp) + 57 L-Glutamyl-tRNA(Glu) → 3222 H+ + 3222 Phosphate + 1611 ADP + 1611 GDP + 30 tRNA(Tyr) + 48 tRNA(Ala) + 28 tRNA(Arg) + 33 tRNA(Asn) + 8 tRNA(Cys) + 34 tRNA(Gln) + 42 tRNA(Gly) + 23 tRNA(His) + 62 tRNA(Ile) + 89 tRNA(Leu) + 33 tRNA(Lys) + 29 tRNA(Met) + 56 tRNA(Phe) + 26 tRNA(Pro) + 68 tRNA(Ser) + 38 tRNA(Thr) + 15 tRNA(Trp) + 46 tRNA(Val) + 40 tRNA(Asp) + 57 tRNA (Glu) + PAS_chr3_1093_peptide  (cytoplasm)

15976. r_PAS_chr3_1099_peptide_translation
   2258 H2O + 1129 ATP + 1129 GTP + 20 L-Tyrosyl-tRNA(Tyr) + 36 L-Alanyl-tRNA(Ala) + 25 L-Arginyl-tRNA(Arg) + 26 L-Asparaginyl-tRNA(Asn) + 5 L-Cysteinyl-tRNA(Cys) + 14 L-Glutaminyl-tRNA(Gln) + 46 Glycyl-tRNA(Gly) + 6 L-Histidyl-tRNA(His) + 54 L-Isoleucyl-tRNA(Ile) + 62 L-Leucyl-tRNA(Leu) + 14 L-Lysine-tRNA (Lys) + 14 L-Methionyl-tRNA (Met) + 29 L-Phenylalanyl-tRNA(Phe) + 27 L-Prolyl-tRNA(Pro) + 62 L-Seryl-tRNA(Ser) + 28 L-Threonyl-tRNA(Thr) + 11 L-Tryptophanyl-tRNA(Trp) + 42 L-Valyl-tRNA(Val) + 20 L-Aspartyl-tRNA(Asp) + 23 L-Glutamyl-tRNA(Glu) → 2258 H+ + 2258 Phosphate + 1129 ADP + 1129 GDP + 20 tRNA(Tyr) + 36 tRNA(Ala) + 25 tRNA(Arg) + 26 tRNA(Asn) + 5 tRNA(Cys) + 14 tRNA(Gln) + 46 tRNA(Gly) + 6 tRNA(His) + 54 tRNA(Ile) + 62 tRNA(Leu) + 14 tRNA(Lys) + 14 tRNA(Met) + 29 tRNA(Phe) + 27 tRNA(Pro) + 62 tRNA(Ser) + 28 tRNA(Thr) + 11 tRNA(Trp) + 42 tRNA(Val) + 20 tRNA(Asp) + 23 tRNA (Glu) + PAS_chr3_1099_peptide  (cytoplasm)

15977. r_PAS_chr3_1110_peptide_translation
   1982 H2O + 991 ATP + 991 GTP + 13 L-Tyrosyl-tRNA(Tyr) + 17 L-Alanyl-tRNA(Ala) + 30 L-Arginyl-tRNA(Arg) + 30 L-Asparaginyl-tRNA(Asn) + 7 L-Cysteinyl-tRNA(Cys) + 24 L-Glutaminyl-tRNA(Gln) + 39 Glycyl-tRNA(Gly) + 13 L-Histidyl-tRNA(His) + 40 L-Isoleucyl-tRNA(Ile) + 60 L-Leucyl-tRNA(Leu) + 40 L-Lysine-tRNA (Lys) + 11 L-Methionyl-tRNA (Met) + 25 L-Phenylalanyl-tRNA(Phe) + 12 L-Prolyl-tRNA(Pro) + 29 L-Seryl-tRNA(Ser) + 24 L-Threonyl-tRNA(Thr) + 2 L-Tryptophanyl-tRNA(Trp) + 27 L-Valyl-tRNA(Val) + 25 L-Aspartyl-tRNA(Asp) + 27 L-Glutamyl-tRNA(Glu) → 1982 H+ + 1982 Phosphate + 991 ADP + 991 GDP + 13 tRNA(Tyr) + 17 tRNA(Ala) + 30 tRNA(Arg) + 30 tRNA(Asn) + 7 tRNA(Cys) + 24 tRNA(Gln) + 39 tRNA(Gly) + 13 tRNA(His) + 40 tRNA(Ile) + 60 tRNA(Leu) + 40 tRNA(Lys) + 11 tRNA(Met) + 25 tRNA(Phe) + 12 tRNA(Pro) + 29 tRNA(Ser) + 24 tRNA(Thr) + 2 tRNA(Trp) + 27 tRNA(Val) + 25 tRNA(Asp) + 27 tRNA (Glu) + PAS_chr3_1110_peptide  (cytoplasm)

15978. r_PAS_chr3_1111_peptide_translation
   1074 H2O + 537 ATP + 537 GTP + 10 L-Tyrosyl-tRNA(Tyr) + 15 L-Alanyl-tRNA(Ala) + 17 L-Arginyl-tRNA(Arg) + 11 L-Asparaginyl-tRNA(Asn) + 15 L-Cysteinyl-tRNA(Cys) + 15 L-Glutaminyl-tRNA(Gln) + 12 Glycyl-tRNA(Gly) + 5 L-Histidyl-tRNA(His) + 14 L-Isoleucyl-tRNA(Ile) + 28 L-Leucyl-tRNA(Leu) + 19 L-Lysine-tRNA (Lys) + 10 L-Methionyl-tRNA (Met) + 6 L-Phenylalanyl-tRNA(Phe) + 14 L-Prolyl-tRNA(Pro) + 19 L-Seryl-tRNA(Ser) + 15 L-Threonyl-tRNA(Thr) + 4 L-Tryptophanyl-tRNA(Trp) + 12 L-Valyl-tRNA(Val) + 14 L-Aspartyl-tRNA(Asp) + 13 L-Glutamyl-tRNA(Glu) → 1074 H+ + 1074 Phosphate + 537 ADP + 537 GDP + 10 tRNA(Tyr) + 15 tRNA(Ala) + 17 tRNA(Arg) + 11 tRNA(Asn) + 15 tRNA(Cys) + 15 tRNA(Gln) + 12 tRNA(Gly) + 5 tRNA(His) + 14 tRNA(Ile) + 28 tRNA(Leu) + 19 tRNA(Lys) + 10 tRNA(Met) + 6 tRNA(Phe) + 14 tRNA(Pro) + 19 tRNA(Ser) + 15 tRNA(Thr) + 4 tRNA(Trp) + 12 tRNA(Val) + 14 tRNA(Asp) + 13 tRNA (Glu) + PAS_chr3_1111_peptide  (cytoplasm)

15979. r_PAS_chr3_1115_peptide_translation
   1742 H2O + 871 ATP + 871 GTP + 13 L-Tyrosyl-tRNA(Tyr) + 18 L-Alanyl-tRNA(Ala) + 17 L-Arginyl-tRNA(Arg) + 19 L-Asparaginyl-tRNA(Asn) + 8 L-Cysteinyl-tRNA(Cys) + 23 L-Glutaminyl-tRNA(Gln) + 25 Glycyl-tRNA(Gly) + 13 L-Histidyl-tRNA(His) + 27 L-Isoleucyl-tRNA(Ile) + 40 L-Leucyl-tRNA(Leu) + 32 L-Lysine-tRNA (Lys) + 15 L-Methionyl-tRNA (Met) + 26 L-Phenylalanyl-tRNA(Phe) + 22 L-Prolyl-tRNA(Pro) + 27 L-Seryl-tRNA(Ser) + 15 L-Threonyl-tRNA(Thr) + 2 L-Tryptophanyl-tRNA(Trp) + 30 L-Valyl-tRNA(Val) + 27 L-Aspartyl-tRNA(Asp) + 36 L-Glutamyl-tRNA(Glu) → 1742 H+ + 1742 Phosphate + 871 ADP + 871 GDP + 13 tRNA(Tyr) + 18 tRNA(Ala) + 17 tRNA(Arg) + 19 tRNA(Asn) + 8 tRNA(Cys) + 23 tRNA(Gln) + 25 tRNA(Gly) + 13 tRNA(His) + 27 tRNA(Ile) + 40 tRNA(Leu) + 32 tRNA(Lys) + 15 tRNA(Met) + 26 tRNA(Phe) + 22 tRNA(Pro) + 27 tRNA(Ser) + 15 tRNA(Thr) + 2 tRNA(Trp) + 30 tRNA(Val) + 27 tRNA(Asp) + 36 tRNA (Glu) + PAS_chr3_1115_peptide  (cytoplasm)

15980. r_PAS_chr3_1119_peptide_translation
   526 H2O + 263 ATP + 263 GTP + 6 L-Tyrosyl-tRNA(Tyr) + 8 L-Alanyl-tRNA(Ala) + 6 L-Arginyl-tRNA(Arg) + 6 L-Asparaginyl-tRNA(Asn) + 4 L-Glutaminyl-tRNA(Gln) + 2 Glycyl-tRNA(Gly) + L-Histidyl-tRNA(His) + 12 L-Isoleucyl-tRNA(Ile) + 13 L-Leucyl-tRNA(Leu) + 7 L-Lysine-tRNA (Lys) + 3 L-Methionyl-tRNA (Met) + 5 L-Phenylalanyl-tRNA(Phe) + 7 L-Prolyl-tRNA(Pro) + 16 L-Seryl-tRNA(Ser) + 9 L-Threonyl-tRNA(Thr) + L-Tryptophanyl-tRNA(Trp) + 6 L-Valyl-tRNA(Val) + 9 L-Aspartyl-tRNA(Asp) + 10 L-Glutamyl-tRNA(Glu) → 526 H+ + 526 Phosphate + 263 ADP + 263 GDP + 6 tRNA(Tyr) + 8 tRNA(Ala) + 6 tRNA(Arg) + 6 tRNA(Asn) + 4 tRNA(Gln) + 2 tRNA(Gly) + tRNA(His) + 12 tRNA(Ile) + 13 tRNA(Leu) + 7 tRNA(Lys) + 3 tRNA(Met) + 5 tRNA(Phe) + 7 tRNA(Pro) + 16 tRNA(Ser) + 9 tRNA(Thr) + tRNA(Trp) + 6 tRNA(Val) + 9 tRNA(Asp) + 10 tRNA (Glu) + PAS_chr3_1119_peptide  (cytoplasm)

15981. r_PAS_chr3_1126_peptide_translation
   1002 H2O + 501 ATP + 501 GTP + 7 L-Tyrosyl-tRNA(Tyr) + 13 L-Alanyl-tRNA(Ala) + 12 L-Arginyl-tRNA(Arg) + 15 L-Asparaginyl-tRNA(Asn) + 3 L-Cysteinyl-tRNA(Cys) + 5 L-Glutaminyl-tRNA(Gln) + 11 Glycyl-tRNA(Gly) + 8 L-Histidyl-tRNA(His) + 16 L-Isoleucyl-tRNA(Ile) + 26 L-Leucyl-tRNA(Leu) + 18 L-Lysine-tRNA (Lys) + 5 L-Methionyl-tRNA (Met) + 10 L-Phenylalanyl-tRNA(Phe) + 12 L-Prolyl-tRNA(Pro) + 24 L-Seryl-tRNA(Ser) + 10 L-Threonyl-tRNA(Thr) + 3 L-Tryptophanyl-tRNA(Trp) + 21 L-Valyl-tRNA(Val) + 14 L-Aspartyl-tRNA(Asp) + 17 L-Glutamyl-tRNA(Glu) → 1002 H+ + 1002 Phosphate + 501 ADP + 501 GDP + 7 tRNA(Tyr) + 13 tRNA(Ala) + 12 tRNA(Arg) + 15 tRNA(Asn) + 3 tRNA(Cys) + 5 tRNA(Gln) + 11 tRNA(Gly) + 8 tRNA(His) + 16 tRNA(Ile) + 26 tRNA(Leu) + 18 tRNA(Lys) + 5 tRNA(Met) + 10 tRNA(Phe) + 12 tRNA(Pro) + 24 tRNA(Ser) + 10 tRNA(Thr) + 3 tRNA(Trp) + 21 tRNA(Val) + 14 tRNA(Asp) + 17 tRNA (Glu) + PAS_chr3_1126_peptide  (cytoplasm)

15982. r_PAS_chr3_1127_peptide_translation
   4046 H2O + 2023 ATP + 2023 GTP + 33 L-Tyrosyl-tRNA(Tyr) + 35 L-Alanyl-tRNA(Ala) + 55 L-Arginyl-tRNA(Arg) + 54 L-Asparaginyl-tRNA(Asn) + 14 L-Cysteinyl-tRNA(Cys) + 43 L-Glutaminyl-tRNA(Gln) + 44 Glycyl-tRNA(Gly) + 16 L-Histidyl-tRNA(His) + 59 L-Isoleucyl-tRNA(Ile) + 110 L-Leucyl-tRNA(Leu) + 79 L-Lysine-tRNA (Lys) + 15 L-Methionyl-tRNA (Met) + 59 L-Phenylalanyl-tRNA(Phe) + 38 L-Prolyl-tRNA(Pro) + 93 L-Seryl-tRNA(Ser) + 68 L-Threonyl-tRNA(Thr) + 12 L-Tryptophanyl-tRNA(Trp) + 52 L-Valyl-tRNA(Val) + 66 L-Aspartyl-tRNA(Asp) + 66 L-Glutamyl-tRNA(Glu) → 4046 H+ + 4046 Phosphate + 2023 ADP + 2023 GDP + 33 tRNA(Tyr) + 35 tRNA(Ala) + 55 tRNA(Arg) + 54 tRNA(Asn) + 14 tRNA(Cys) + 43 tRNA(Gln) + 44 tRNA(Gly) + 16 tRNA(His) + 59 tRNA(Ile) + 110 tRNA(Leu) + 79 tRNA(Lys) + 15 tRNA(Met) + 59 tRNA(Phe) + 38 tRNA(Pro) + 93 tRNA(Ser) + 68 tRNA(Thr) + 12 tRNA(Trp) + 52 tRNA(Val) + 66 tRNA(Asp) + 66 tRNA (Glu) + PAS_chr3_1127_peptide  (cytoplasm)

15983. r_PAS_chr3_1132_peptide_translation
   1742 H2O + 871 ATP + 871 GTP + 20 L-Tyrosyl-tRNA(Tyr) + 28 L-Alanyl-tRNA(Ala) + 20 L-Arginyl-tRNA(Arg) + 17 L-Asparaginyl-tRNA(Asn) + 9 L-Cysteinyl-tRNA(Cys) + 15 L-Glutaminyl-tRNA(Gln) + 24 Glycyl-tRNA(Gly) + 7 L-Histidyl-tRNA(His) + 32 L-Isoleucyl-tRNA(Ile) + 37 L-Leucyl-tRNA(Leu) + 28 L-Lysine-tRNA (Lys) + 10 L-Methionyl-tRNA (Met) + 26 L-Phenylalanyl-tRNA(Phe) + 28 L-Prolyl-tRNA(Pro) + 30 L-Seryl-tRNA(Ser) + 22 L-Threonyl-tRNA(Thr) + 5 L-Tryptophanyl-tRNA(Trp) + 28 L-Valyl-tRNA(Val) + 18 L-Aspartyl-tRNA(Asp) + 31 L-Glutamyl-tRNA(Glu) → 1742 H+ + 1742 Phosphate + 871 ADP + 871 GDP + 20 tRNA(Tyr) + 28 tRNA(Ala) + 20 tRNA(Arg) + 17 tRNA(Asn) + 9 tRNA(Cys) + 15 tRNA(Gln) + 24 tRNA(Gly) + 7 tRNA(His) + 32 tRNA(Ile) + 37 tRNA(Leu) + 28 tRNA(Lys) + 10 tRNA(Met) + 26 tRNA(Phe) + 28 tRNA(Pro) + 30 tRNA(Ser) + 22 tRNA(Thr) + 5 tRNA(Trp) + 28 tRNA(Val) + 18 tRNA(Asp) + 31 tRNA (Glu) + PAS_chr3_1132_peptide  (cytoplasm)

15984. r_PAS_chr3_1133_peptide_translation
   2646 H2O + 1323 ATP + 1323 GTP + 26 L-Tyrosyl-tRNA(Tyr) + 32 L-Alanyl-tRNA(Ala) + 27 L-Arginyl-tRNA(Arg) + 39 L-Asparaginyl-tRNA(Asn) + 15 L-Cysteinyl-tRNA(Cys) + 28 L-Glutaminyl-tRNA(Gln) + 25 Glycyl-tRNA(Gly) + 12 L-Histidyl-tRNA(His) + 38 L-Isoleucyl-tRNA(Ile) + 55 L-Leucyl-tRNA(Leu) + 58 L-Lysine-tRNA (Lys) + 11 L-Methionyl-tRNA (Met) + 30 L-Phenylalanyl-tRNA(Phe) + 30 L-Prolyl-tRNA(Pro) + 69 L-Seryl-tRNA(Ser) + 37 L-Threonyl-tRNA(Thr) + 7 L-Tryptophanyl-tRNA(Trp) + 38 L-Valyl-tRNA(Val) + 26 L-Aspartyl-tRNA(Asp) + 58 L-Glutamyl-tRNA(Glu) → 2646 H+ + 2646 Phosphate + 1323 ADP + 1323 GDP + 26 tRNA(Tyr) + 32 tRNA(Ala) + 27 tRNA(Arg) + 39 tRNA(Asn) + 15 tRNA(Cys) + 28 tRNA(Gln) + 25 tRNA(Gly) + 12 tRNA(His) + 38 tRNA(Ile) + 55 tRNA(Leu) + 58 tRNA(Lys) + 11 tRNA(Met) + 30 tRNA(Phe) + 30 tRNA(Pro) + 69 tRNA(Ser) + 37 tRNA(Thr) + 7 tRNA(Trp) + 38 tRNA(Val) + 26 tRNA(Asp) + 58 tRNA (Glu) + PAS_chr3_1133_peptide  (cytoplasm)